Sulfur metabolism in Streptococcus agalactiae CCUG 44140
Subsystem of AGORA2 Streptococcus agalactiae CCUG 44140, a genome-scale metabolic model of Streptococcus agalactiae CCUG 44140, version 2.01. It holds 5 reactions and 10 genes.

1. S-Alkyl-L-cysteine S-oxide alkyl-sulfenate-lyase (ACOASL)
   S-Alkyl-L-cysteine S-oxide ⇌ 2-aminoacrylic acid + Alkyl sulfenate  (cytosol)
   Genes: WP_000568324.1 or SAG0073_RS119065

2. thiol-containing-reductant:hydroperoxide oxidoreductase (H2O2OR)
   2 Aryl thiol + Hydroperoxide ⇌ H2O + alcohol + Oxidized thiol-containing reductant (R-S-S-R)  (cytosol)
   Genes: ahpC

3. 2-mercaptoethanesulfonate,acetoacetate:NADP+ oxidoreductase (MESAAOR)
   Acetoacetate + Coenzyme M + NADP+ ⇌ CO2 + NADPH + 2-(2-Oxopropylthio)ethanesulfonate  (cytosol)
   Genes: WP_000272353.1

4. Thioredoxin reductase (EC 1.8.1.9) (TRDRr)
   H+ + NADPH + Oxidized thioredoxin ⇌ NADP+ + Reduced thioredoxin  (cytosol)
   Genes: SAG0073_RS111425 or SAG0073_RS117945

5. Thiosulfate thiol sulfurtransferase (TSULST)
   2 Reduced glutathione + thiosulfate(2-) ⇌ Oxidized glutathione + Hydrogen sulfide + Sulfite  (cytosol)
   Genes: WP_000639602.1 or WP_000173341.1 or WP_000863499.1 or SAG0073_RS120020

Genes: WP_000568324.1, SAG0073_RS119065, ahpC, WP_000272353.1, SAG0073_RS111425, SAG0073_RS117945, WP_000639602.1, WP_000173341.1, WP_000863499.1, SAG0073_RS120020